ModelinRefCondition_oaa_c (bgoli/cbmpy-dev), a genome-scale metabolic model of an organism or community that the file does not name: subsystems with one or two reactions
The model file names no subsystems; reactions are grouped by the subsystem or pathway that their identifiers have in BiGG, VMH, KEGG or MetaCyc, so a group may be only a fragment of its pathway.

Nucleotide Metabolism
1. CTP synthase (NH3) (CTPS1), EC 6.3.4.2
   ATP + Ammonium + UTP => ADP + 2 H+ + Phosphate + CTP  (cytosol)

Peptidoglycan biosynthesis
1. Peptidoglycan subunit synthesis Synechocystis sp. PCC6803 (PPTGS_Syn)
   Undecaprenyl-diphospho-N-acetylmuramoyl-(N-acetylglucosamine)-L-ala-D-glu-meso-2,6-diaminopimeloyl-D-ala-D-ala => H+ + Peptidoglycan subunit of Synechocystis sp. PCC8603 + Undecaprenyl diphosphate  (cytosol)
2. Flypase (PPTGF_Syn)
   Peptidoglycan subunit of Synechocystis sp. PCC8603 [cytosol] => Peptidoglycan subunit of Synechocystis sp. PCC8603 [periplasm]

Vitamin B6 metabolism
1. pyridoxine oxidase (PYDXNO), EC 1.1.3.12, 1.4.3.5
   O2 + Pyridoxine <=> Hydrogen peroxide + Pyridoxal  (cytosol)
2. pyridoxine 5'-phosphate oxidase (PDX5PO)
   O2 + Pyridoxine 5'-phosphate <=> Hydrogen peroxide + Pyridoxal 5'-phosphate  (cytosol)

Butanoate metabolism
1. succinate-semialdehyde dehydrogenase (NADP) reversible (SSALyr)
   H2O + Nicotinamide adenine dinucleotide phosphate + Succinic semialdehyde <=> 2 H+ + Nicotinamide adenine dinucleotide phosphate - reduced + Succinate  (cytosol)
2. HCO3 equilibration reaction (HCO3E), EC 4.2.1.1
   CO2 + H2O <=> H+ + Bicarbonate  (cytosol)

Glyoxylate Metabolism
1. glycerate kinase (GLYCK), EC 2.7.1.31
   ATP + (R)-Glycerate => ADP + H+ + 3-Phospho-D-glycerate  (cytosol)
2. glyoxalate carboligase (GLXCL), EC 4.1.1.47
   H+ + 2 Glyoxylate => CO2 + 2-Hydroxy-3-oxopropanoate  (cytosol)

Cofactor biosynthesis: Vitamin B12
1. Precorrin 5 <=> Precorrin 6X (R05219), EC 2.1.1.152
   H2O + S-Adenosyl-L-methionine + Precorrin 5 => H+ + Acetate + S-Adenosyl-L-homocysteine + Precorrin 6A  (cytosol)
2. precorrin-8X methylmutase (PC8XM), EC 5.4.99.61
   H+ + Precorrin 8 => Hydrogenobyrinate  (cytosol)

Tetrahydrobiopterin
1. 6-pyruvoyltetrahydropterin synthase (PTHPS), EC 4.2.3.12
   2-Amino-4-hydroxy-6-(erythro-1,2,3-trihydroxypropyl)dihydropteridine triphosphate => Inorganic triphosphate + 6-Pyruvoyl-5,6,7,8-tetrahydropterin  (cytosol)

ROS Detoxification
1. catalase (CAT), EC 1.11.1.21, 1.11.1.6
   2 Hydrogen peroxide => O2 + 2 H2O  (cytosol)

Heme Degradation
1. Heme oxygenase 1 (HOXG), EC 1.14.99.3
   5 H+ + 3 O2 + 3 Nicotinamide adenine dinucleotide phosphate - reduced + Protoheme => 3 H2O + 3 Nicotinamide adenine dinucleotide phosphate + Biliverdin + Fe2+ + Carbon monoxide  (cytosol)
2. Nad(p)h biliverdin reductase (BILIRED), EC 1.3.1.24
   H+ + Nicotinamide adenine dinucleotide phosphate - reduced + Biliverdin => Nicotinamide adenine dinucleotide phosphate + Bilirubin  (cytosol)

PHB byosynthesis
1. acetoacetyl CoA reductase (AACOAR_syn), EC 1.1.1.36
   H+ + Nicotinamide adenine dinucleotide phosphate - reduced + Acetoacetyl-CoA => Nicotinamide adenine dinucleotide phosphate + (R)-3-Hydroxybutyryl-CoA  (cytosol)
2. PHB synthetasa (PHBS_syn)
   (R)-3-Hydroxybutyryl-CoA + Growing PHB granule => Coenzyme A + PHB granule  (cytosol)

Respiration
1. polyphosphate kinase (PPK2r)
   ATP + Diphosphate <=> ADP + Inorganic triphosphate  (cytosol)

Carbon fixation
1. Ribulose-bisphosphate carboxylase (RBCh), EC 1.13.11, 4.1.1.39
   O2 + D-Ribulose 1,5-bisphosphate => 2 H+ + 3-Phospho-D-glycerate + 2-Phosphoglycolate  (cytosol)

TCA cycle
1. Pyruvate dehydrogenase (dihydrolipoamide dehydrogenase) reversible (PDHcr), EC 1.8.1, 1.8.1.4
   Nicotinamide adenine dinucleotide + Dihydrolipoamide <=> H+ + Nicotinamide adenine dinucleotide - reduced + Lipoamide  (cytosol)

Amino Acid Metabolism
1. puta3 (PUTA3), EC 1.2.1.88, 1.5.1.12
   Nicotinamide adenine dinucleotide + H2O + L-Glutamate 5-semialdehyde => 2 H+ + Nicotinamide adenine dinucleotide - reduced + L-Glutamate  (cytosol)

Sulfur Cysteine and methionine metabolism
1. ferredoxin-sulfite reductase (SULR_syn), EC 1.8.7.1
   8 H+ + 6 Reduced ferredoxin + Sulfite => 3 H2O + 6 Oxidized ferredoxin + Hydrogen sulfide  (cytosol)

Nucleotides
1. nucleoside-diphosphate kinase (ATP_dIDP) (NDPK10), EC 2.7.4.6
   ATP + dIDP <=> ADP + dITP  (cytosol)
2. sulfate adenylyltransferase (SADT), EC 2.7.7.4
   ATP + H+ + Sulfate => Diphosphate + Adenosine 5'-phosphosulfate  (cytosol)

cyanophycin metabolism
1. Cyanophycinase (CYPHYC)
   2 H2O + Cyanophycin (multi-Larginyl-poli [L--aspartic acid]) polimer (n+2) => L-Aspartate + L-Arginine + Cyanophycin (multi-Larginyl-poli [L--aspartic acid]) polimer (n)  (cytosol)
2. Cyanophycin sinthetase (CYPHYS)
   2 ATP + L-Aspartate + L-Arginine + Cyanophycin (multi-Larginyl-poli [L--aspartic acid]) polimer (n) => 2 ADP + 2 H+ + 2 Phosphate + Cyanophycin (multi-Larginyl-poli [L--aspartic acid]) polimer (n+2)  (cytosol)

Central Metabolism
1. glycerol-3-phosphate dehydrogenase (FAD) (G3PD), EC 1.1.5.3, 1.1.99.5
   Flavin adenine dinucleotide oxidized [cytosol] + Glycerol 3-phosphate [cytosol] => Dihydroxyacetone phosphate [cytosol] + FADH2 [extracellular space]
2. ribulose-bisphosphate carboxylase (RBPC), EC 4.1.1.39
   CO2 + H2O + D-Ribulose 1,5-bisphosphate => 2 H+ + 2 3-Phospho-D-glycerate  (cytosol)

Steroid biosynthesis
1. squalene mutase (cyclizing) (SQLC), EC 5.4.99.17
   Squalene => Diploptene  (cytosol)
2. squalene mutase (cyclizing) (SQLC2), EC 4.2.1.129
   H2O + Squalene => Diplopterol  (cytosol)

Purine metabolism
1. nucleoside-diphosphate kinase (ATP_IDP) (NDPK9), EC 2.7.4.6
   ATP + IDP <=> ADP + ITP  (cytosol)
2. adenine phosphoribosyltransferase (ADPT2), EC 2.4.2.7
   Diphosphate + 5-Amino-1-(5-Phospho-D-ribosyl)imidazole-4-carboxamide <=> 5-Phospho-alpha-D-ribose 1-diphosphate + C04051  (cytosol)

Sterol Metabolism
1. Squalene synthase (SQLS), EC 2.5.1.21
   H+ + Nicotinamide adenine dinucleotide phosphate - reduced + 2 Farnesyl diphosphate => Nicotinamide adenine dinucleotide phosphate + 2 Diphosphate + Squalene  (cytosol)

beta-Alanine metabolism
1. beta-Aminopropion aldehyde_NAD+ oxidoreductase (BAMPPALDOX)
   Nicotinamide adenine dinucleotide + H2O + beta-Aminopropion aldehyde => 2 H+ + Nicotinamide adenine dinucleotide - reduced + beta-Alanine  (cytosol)

Pyridoxine Metabolism
1. pyridoxal oxidase (PYDXO), EC 1.4.3.5
   0.5 O2 + 2 H2O + Ammonium + Pyridoxal <=> 2 Hydrogen peroxide + Pyridoxamine  (cytosol)

NAD Metabolism
1. NMN synthetase (NMNS), EC 2.4.2.12
   H+ + 5-Phospho-alpha-D-ribose 1-diphosphate + Nicotinamide => Diphosphate + NMN  (cytosol)
2. NAD synthase (glutamine-hydrolysing) (NADS2), EC 6.3.5.1
   ATP + H2O + L-Glutamine + Deamino-NAD+ => H+ + Nicotinamide adenine dinucleotide + Diphosphate + L-Glutamate + AMP  (cytosol)

Pyrimidine metabolism
1. pyruvate kinase(5) (PYK5), EC 2.7.1.40
   H+ + Phosphoenolpyruvate + IDP => Pyruvate + ITP  (cytosol)
2. dCTP deaminase (DCTPD2), EC 3.5.4.13
   H+ + H2O + CTP => Ammonium + UTP  (cytosol)

Hydrogen production
1. Bidirectional [NiFe] Hydrogenase (H2ASE_syn), EC 1.12.1.3, 1.12.1.5
   H+ + Nicotinamide adenine dinucleotide phosphate - reduced <=> Nicotinamide adenine dinucleotide phosphate + H2  (cytosol)

Gluconeogenesis
1. pyruvate dehydrogenase (lipoamide) (PDHa), EC 1.2.4.1
   H+ + Pyruvate + Lipoamide => CO2 + S-Acetyldihydrolipoamide  (cytosol)
2. pyruvate dehydrogenase (dihydrolipoamide) reversible (PDHbr), EC 2.3.1.12, 2.3.1.168
   Coenzyme A + S-Acetyldihydrolipoamide <=> Acetyl-CoA + Dihydrolipoamide  (cytosol)

Glycine, serine, alanine, and threonine metabolism
1. aspartate kinase, irreversible (ASPKi)
   ATP + L-Aspartate => ADP + 4-Phospho-L-aspartate  (cytosol)
2. homoserine dehydrogenase (NADH) (HSDx)
   Nicotinamide adenine dinucleotide + L-Homoserine <=> H+ + Nicotinamide adenine dinucleotide - reduced + L-Aspartate 4-semialdehyde  (cytosol)

Polyprenyl Metabolism
1. decaprenyl synthase (DPPS), EC 2.5.1.91
   Farnesyl diphosphate + 7 Isopentenyl diphosphate => 7 Diphosphate + all trans Decaprenyl diphosphate  (cytosol)
2. undecaprenyl-diphosphate synthase (UDPDPS)
   Isopentenyl diphosphate + all trans Decaprenyl diphosphate => Diphosphate + Undecaprenyl diphosphate  (cytosol)

Phenylalanine metabolism
1. Phenylpyruvate_oxygen oxidoreductase (hydroxylating,decarboxylating) (PPOR), EC 1.13.11.27
   O2 + Phenylpyruvate => CO2 + 2-Hydroxyphenylacetate  (cytosol)

Transport, Outer Membrane
1. Bicarbonate transport via diffusion (extracellular to periplasm) (HCO3tex)
   Bicarbonate [extracellular space] <=> Bicarbonate [periplasm]

Glycogen and sucrose metabolism
1. sucrose phosphate synthase (SPS), EC 2.4.1.14
   D-Fructose 6-phosphate + UDPglucose => H+ + UDP + Sucrose 6-phosphate  (cytosol)
2. sucrose-phosphate phosphatase (SPP), EC 3.1.3.24
   H2O + Sucrose 6-phosphate => Phosphate + Sucrose  (cytosol)

Tyrosine metabolism
1. 3,4-Dihydroxyphenylethyleneglycol_NAD+ oxidoreductase (34DHOXPEGOX), EC 1.1.1.1
   H+ + 3,4-Dihydroxymandelaldehyde + Nicotinamide adenine dinucleotide - reduced <=> 3,4-Dihydroxyphenylethyleneglycol + Nicotinamide adenine dinucleotide  (cytosol)
2. 4-Hydroxyphenylpyruvate_oxygen oxidoreductase (34HPPOR), EC 1.13.11.27
   3-(4-Hydroxyphenyl)pyruvate + O2 => CO2 + Homogentisate  (cytosol)

Cholesterol metabolism
1. farnesyltranstransferase (FRTT), EC 2.5.1.29
   Farnesyl diphosphate + Isopentenyl diphosphate => Diphosphate + Geranylgeranyl diphosphate  (cytosol)

Thiamin Biosynthesis
1. thiazole synthesis from xylulose (THZSN)
   Oxidized ferredoxin + L-Cysteine + L-Tyrosine + 1-deoxy-D-xylulose => H+ + CO2 + H2O + Pyruvate + Ammonium + Reduced ferredoxin + 4-Hydroxy-benzyl alcohol + 4-Methyl-5-(2-hydroxyethyl)-thiazole  (cytosol)

Thiamine metabolism
1. 4-amino-5-hydroxymethyl-2-methylpyrimidine synthetase (AHMMPS)
   2 H+ + 5-amino-1-(5-phospho-D-ribosyl)imidazole => Phosphate + 4-Amino-5-hydroxymethyl-2-methylpyrimidine + Glycolaldehyde  (cytosol)

CoA Biosynthesis
1. 4'-Phosphopantothenate:L-cysteine ligase (PPNCL3), EC 6.3.2, 6.3.2.5
   ATP + L-Cysteine + D-4'-Phosphopantothenate => H+ + Diphosphate + AMP + N-((R)-4-Phosphopantothenoyl)-L-cysteine  (cytosol)

Transport, extracellular
1. co transport via diffusion (extracellular to periplasm) (COt)
   Carbon monoxide [extracellular space] <=> Carbon monoxide [periplasm]

Urea cycle/amino group metabolism
1. arginase (ARGN), EC 3.5.3.1
   H2O + L-Arginine => Urea + Ornithine  (cytosol)

Calvin cycle/Pentose phosphate pathway
1. phosphoribulokinase (PRUK), EC 2.7.1.19
   ATP + D-Ribulose 5-phosphate => ADP + H+ + D-Ribulose 1,5-bisphosphate  (cytosol)

Folate biosynthesis
1. dihydroneopterin aldolase (DHNPA)
   Dihydroneopterin => Glycolaldehyde + 2-Amino-4-hydroxy-6-hydroxymethyl-7,8-dihydropteridine  (cytosol)
2. Dihydropteroate synthase (DHPS)
   4-Aminobenzoate + 2-Amino-4-hydroxy-6-hydroxymethyl-7,8-dihydropteridine => H2O + Dihydropteroate  (cytosol)

Biomass and maintenance functions
1. Nucleoside-triphosphatase (ATP) (NTP1), EC 3.6.1.15, 3.6.1.3, 3.6.1.5
   ATP + H2O => ADP + Phosphate + H+  (cytosol)

Galactose metabolism
1. UTP-glucose-1-phosphate uridylyltransferase (GALU)
   H+ + UTP + D-Glucose 1-phosphate <=> Diphosphate + UDPglucose  (cytosol)
2. galactokinase (GALK)
   ATP + D-Galactose => ADP + H+ + alpha-D-Galactose 1-phosphate  (cytosol)

IMP Biosynthesis
1. phosphoribosylaminoimidazole carboxylase (AIRCr), EC 4.1.1.21
   CO2 + 5-amino-1-(5-phospho-D-ribosyl)imidazole <=> H+ + 5-amino-1-(5-phospho-D-ribosyl)imidazole-4-carboxylate  (cytosol)

Transport, ABC system
1. Urea transport via ABC system (periplasm) (UREAabcpp)
   ATP [cytosol] + H2O [cytosol] + Urea [periplasm] => ADP [cytosol] + H+ [cytosol] + Phosphate [cytosol] + Urea [cytosol]

Vitamin B12 metabolism
1. threonine-phosphate decarboxylase (THRPD)
   H+ + L-Threonine O-3-phosphate => CO2 + D-1-Aminopropan-2-ol O-phosphate  (cytosol)

COA SYNTHESIS
1. pantetheine-phosphate adenylyltransferase (PTPAT)
   ATP + H+ + Pantetheine 4'-phosphate <=> Diphosphate + Dephospho-CoA  (cytosol)

Tryptophan metabolism
1. aldehyde dehydrogenase (indole-3-acetaldehyde, NAD) (ALDD20x), EC 1.2.1.3
   Nicotinamide adenine dinucleotide + H2O + Indole-3-acetaldehyde => 2 H+ + Nicotinamide adenine dinucleotide - reduced + Indole-3-acetate  (cytosol)

Peptidoglycan Metabolism
1. UDP-N-acetylmuramoyl-L-alanyl-D-glutamyl-L-lysyl-D-alanyl-D-alanine synthetase (gamma-glutamate) (UGLDDS2), EC 6.3.2.10
   ATP + D-Alanyl-D-alanine + Reduced ferredoxin + UDP-N-acetylmuramoyl-L-alanyl-gamma-D-glutamyl-L-lysine => ADP + Phosphate + Oxidized ferredoxin + UDP-N-acetylmuramoyl-L-alanyl-gamma-D-glutamyl-L-lysyl-D-alanyl-D-alanine  (cytosol)

Glutathione metabolism
1. glutathione peridoxase (GTHP)
   Hydrogen peroxide + 2 Reduced glutathione <=> 2 H2O + Oxidized glutathione  (cytosol)
2. glutathione hydralase (periplasmic) (GTHRDH_syn), EC 3.4.19, 3.4.19.13
   H2O + Reduced glutathione => L-Glutamate + Cys-Gly  (cytosol)

Glycine and Serine Metabolism
1. phosphoglycerate dehydrogenase reversible (PGCD), EC 1.1.1.95
   Nicotinamide adenine dinucleotide + 3-Phospho-D-glycerate => H+ + Nicotinamide adenine dinucleotide - reduced + 3-Phosphohydroxypyruvate  (cytosol)
2. glycine hydroxymethyltransferase, reversible (GHMT2r), EC 2.1.2.1
   5,6,7,8-Tetrahydrofolate + L-Serine <=> H2O + Glycine + 5,10-Methylenetetrahydrofolate  (cytosol)

Cofactor and Prosthetic Group Biosynthesis, Porphyrin and Chlorophyll Metabolism
1. cobaltochelatase (COCHL), EC 6.6.1.2
   ATP + H2O + Co2+ + Hydrogenobyrinate a,c diamide => ADP + 2 H+ + Phosphate + Cob(II)yrinate a,c diamide  (cytosol)

Heme synthesis
1. glutamate-1-semialdehyde aminotransferase (G1SATi)
   L-Glutamate 1-semialdehyde => 5-Amino-4-oxopentanoate  (cytosol)

Inositol phosphate metabolism
1. myo-Inositol-1-phosphate synthase (MI1PS), EC 5.5.1.4
   D-Glucose 6-phosphate => 1D-myo-Inositol 1-phosphate  (cytosol)

Terpenoid Biosynthesis
1. geranylgeranyl diphosphate reductase (GGDPR), EC 1.3.1.83
   3 H+ + 3 Nicotinamide adenine dinucleotide phosphate - reduced + Geranylgeranyl diphosphate => 3 Nicotinamide adenine dinucleotide phosphate + Phytyl diphosphate  (cytosol)

Phenylalanine, tyrosine and tryptophan biosynthesis
1. Anthranilate synthase 2 (ANS2), EC 4.1.3.27
   chorismate + Ammonium => H+ + Pyruvate + H2O + Anthranilate  (cytosol)

Glycerolipid metabolism
1. D-Glyceraldehyde dehydrogenase (GLYALDDr), EC 1.2.1.3
   Nicotinamide adenine dinucleotide + H2O + D-Glyceraldehyde <=> 2 H+ + Nicotinamide adenine dinucleotide - reduced + (R)-Glycerate  (cytosol)

Phylloquinone biosynthesis
1. demethylphylloquinone methyltransferase (DMTPHT), EC 2.1.1.163
   S-Adenosyl-L-methionine + Demethylphylloquinone => H+ + S-Adenosyl-L-homocysteine + Phylloquinone  (cytosol)

Glycine, serine and threonine metabolism
1. L-serine ammonia-lyase (SER_AL), EC 4.3.1.15, 4.3.1.17, 4.3.1.19
   L-Serine => Pyruvate + Ammonium  (cytosol)

Methionine and cysteine metabolism
1. serine O-acetyltransferase, irreversible (SERATi)
   Acetyl-CoA + L-Serine => Coenzyme A + O-Acetyl-L-serine  (cytosol)

Purine synthesis
1. phosphoribosylglycinamide synthetase (PRAGS)
   ATP + Glycine + 5-Phospho-beta-D-ribosylamine => ADP + H+ + Phosphate + N1-(5-Phospho-D-ribosyl)glycinamide  (cytosol)
2. phosphoribosylaminoimidazolesuccinocarboxamide synthase (PRASCS)
   ATP + L-Aspartate + 5-amino-1-(5-phospho-D-ribosyl)imidazole-4-carboxylate <=> ADP + H+ + Phosphate + (S)-2-[5-Amino-1-(5-phospho-D-ribosyl)imidazole-4-carboxamido]succinate  (cytosol)

UREA CYCLE
1. urease (UREA), EC 3.5.1.5
   2 H+ + H2O + Urea => CO2 + 2 Ammonium  (cytosol)

Photorespiration/Glyoxylate Degredation
1. oxalate decarboxylase (OXADC), EC 4.1.1.2
   H+ + Oxalate => CO2 + Formate  (cytosol)

Transport: Thylakoid Membrane
1. O2 transport (diffusion), lumen (O2tu)
   O2 [thylakoid lumen] <=> O2 [cytosol]
2. H2O transport via diffusion (tilacoid) (H2Otu_syn)
   H2O [thylakoid lumen] <=> H2O [cytosol]

Aminosugar metabolism
1. UDP-N-acetyl-D-glucosamine 2-epimerase (Hydrolysis) (UAG2EMA), EC 3.2.1.183, 5.1.3.14, 5.1.3.7
   H2O + UDP-N-acetyl-D-glucosamine <=> H+ + UDP + N-Acetyl-D-mannosamine  (cytosol)

Carbohydrate Metabolism
1. Acetolactate decarboxylase (ACLDC), EC 4.1.1.5
   (S)-2-Acetolactate + H+ <=> CO2 + R-Acetoin  (cytosol)